Phenylalanine metabolism in Pseudomonas aeruginosa (strain UCBPP-PA14)
Subsystem of Path2Models BMID000000140247, a genome-scale metabolic model of Pseudomonas aeruginosa (strain UCBPP-PA14). It holds 25 reactions and 61 genes.
The model assigns no subsystems; reactions are grouped by the KEGG pathway of their KEGG reaction, so a group may be only a fragment of its pathway. Arrows are two-way because the pipeline did not curate directions.

1. Phenylpyruvate:oxygen oxidoreductase (hydroxylating,decarboxylating), EC 1.13.11.27
   CO(2) + (2-hydroxyphenyl)acetate <=> keto-phenylpyruvate + dioxygen  (intracellular)
   Genes: PA14_03000 or PA14_53070 or MetaCyc_GI5K_4307_MONOMER

2. Phenethylamine:oxygen oxidoreductase (deaminating), EC 1.4.3.21, 1.4.3.22, 1.4.3.4, 1.4.3.6
   H2O + dioxygen + phenylethylamine <=> NH4(+) + hydrogen peroxide + phenylacetaldehyde  (intracellular)
   Genes: PA14_05480

3. D-phenylalanine:acceptor oxidoreductase (deaminating), EC 1.4.99.1
   H2O + D-phenylalanine zwitterion + an oxidized electron acceptor <=> NH4(+) + keto-phenylpyruvate + AH2  (intracellular)
   Genes: PA14_67150 or PA14_70040

4. 2-phenylacetamide amidohydrolase, EC 3.5.1.4
   H(+) + H2O + 2-phenylacetamide <=> H(+) + NH4(+) + phenylacetate  (intracellular)
   Genes: PA14_10040 or PA14_20560 or PA14_55200 or PA14_56450

5. L-phenylalanine:NAD+ oxidoreductase (deaminating), EC 1.4.1.20, 1.4.1.9
   H2O + NAD(+) + L-phenylalanine <=> H(+) + NADH(2-) + NH4(+) + keto-phenylpyruvate  (intracellular)
   Genes: PA14_23290 or PA14_23500 or PA14_31820 or PA14_53010 or PA14_57770

6. Phenylacetaldehyde:NAD+ oxidoreductase, EC 1.2.1.39, 1.2.1.5
   H2O + phenylacetaldehyde + NAD(+) <=> 2 H(+) + NADH(2-) + phenylacetate  (intracellular)
   Genes: PA14_11190

7. (S)-3-hydroxyacyl-CoA:NAD+ oxidoreductase, EC 1.1.1.157, 1.1.1.35
   H(+) + NADH(2-) + 3-oxoadipyl-CoA(5-) <=> 3-hydroxyadipyl-CoA + NAD(+)  (intracellular)
   Genes: PA14_17860 or PA14_43460 or PA14_71140 or PA14_25080 or PA14_42080 or MetaCyc_GI5K_3398_MONOMER or MetaCyc_GI5K_5585_MONOMER or MetaCyc_GI5K_2032_MONOMER

8. (3S)-3-hydroxyacyl-CoA hydro-lyase, EC 4.2.1.17
   H2O + 2,3-didehydroadipoyl-CoA <=> 3-hydroxyadipyl-CoA  (intracellular)
   Genes: PA14_19740 or PA14_40980 or PA14_41950 or PA14_25080 or PA14_42080

9. Phenylethylalcohol:NAD+ oxidoreductase, EC 1.1.1.1, 1.1.1.90
   H(+) + NADH(2-) + phenylacetaldehyde <=> 2-phenylethanol + NAD(+)  (intracellular)
   Genes: MetaCyc_GI5K_877_MONOMER or MetaCyc_GI5K_1399_MONOMER or MetaCyc_GI5K_2847_MONOMER or MetaCyc_GI5K_2971_MONOMER or MetaCyc_GI5K_5832_MONOMER

10. acetaldehyde:NAD+ oxidoreductase (CoA-acetylating), EC 1.2.1.10
   H(+) + NADH(2-) + acetyl-CoA(4-) <=> CoA + acetaldehyde + NAD(+)  (intracellular)
   Genes: MetaCyc_GI5K_133_MONOMER or MetaCyc_GI5K_215_MONOMER or MetaCyc_GI5K_384_MONOMER or MetaCyc_GI5K_782_MONOMER or MetaCyc_GI5K_904_MONOMER or MetaCyc_GI5K_954_MONOMER or MetaCyc_GI5K_2750_MONOMER or MetaCyc_GI5K_2919_MONOMER or MetaCyc_GI5K_3007_MONOMER or MetaCyc_GI5K_3540_MONOMER or MetaCyc_GI5K_4133_MONOMER or MetaCyc_GI5K_4434_MONOMER or MetaCyc_GI5K_5286_MONOMER or MetaCyc_GI5K_5711_MONOMER

11. R09840, EC 3.1.2.-
   H2O + phenylacetyl-CoA(4-) <=> H(+) + CoA + phenylacetate  (intracellular)
   Genes: PA14_68720

12. Aldehyde:NADP+ oxidoreductase, EC 1.2.1.39, 1.2.1.5
   H2O + phenylacetaldehyde + NADP(+) <=> H(+) + H(+) + phenylacetate + NADPH  (intracellular)
   Genes: PA14_11190

13. Phenylacetate:CoA ligase, EC 6.2.1.-, 6.2.1.30
   diphosphate(3-) + AMP + phenylacetyl-CoA(4-) <=> CoA + ATP + phenylacetate  (intracellular)

14. L-Phenylalanine:oxygen oxidoreductase (deaminating), EC 1.4.3.2
   H2O + dioxygen + L-phenylalanine <=> NH4(+) + keto-phenylpyruvate + hydrogen peroxide  (intracellular)
   Genes: PA14_23290 or PA14_23500 or PA14_31820 or PA14_53010 or PA14_57770

15. L-phenylalanine ammonia-lyase (trans-cinnamate-forming), EC 4.3.1.24, 4.3.1.25, 4.3.1.5
   NH4(+) + (2E)-3-phenylprop-2-enoate <=> L-phenylalanine  (intracellular)
   Genes: MetaCyc_GI5K_5484_MONOMER

16. L-Phenylalanine:2-oxoglutarate aminotransferase, EC 2.6.1.1, 2.6.1.24, 2.6.1.42, 2.6.1.5, 2.6.1.57, 2.6.1.58, 2.6.1.60, 2.6.1.7, 2.6.1.9
   2-oxoglutarate + L-phenylalanine <=> keto-phenylpyruvate + L-glutamate  (intracellular)
   Genes: PA14_23500 or PA14_53010 or PA14_23290 or PA14_31820 or PA14_57770 or MetaCyc_GI5K_5365_MONOMER or MetaCyc_GI5K_1902_MONOMER or MetaCyc_GI5K_4302_MONOMER

17. L-phenylalanine:pyruvate aminotransferase, EC 2.6.1.58
   pyruvate + L-phenylalanine <=> keto-phenylpyruvate + L-alanine zwitterion  (intracellular)
   Genes: PA14_23290 or PA14_23500 or PA14_31820 or PA14_53010 or PA14_57770

18. L-Phenylalanine,tetrahydrobiopterin:oxygen oxidoreductase (4-hydroxylating), EC 1.14.16.1
   5,6,7,8-tetrahydrobiopterin + dioxygen + L-phenylalanine <=> H2O + D-erythro-7,8-dihydrobiopterin + L-tyrosine zwitterion  (intracellular)
   Genes: PA14_52990

19. phenylacetyl-CoA:oxygen oxidoreductase (1,2-epoxidizing), EC 1.14.13.149
   H2O + 2-(1,2-epoxy-1,2-dihydrophenyl)acetyl-CoA + NADP(+) <=> H(+) + dioxygen + phenylacetyl-CoA(4-) + NADPH  (intracellular)
   Genes: MetaCyc_GI5K_5816_MONOMER

20. N-Benzoylglycine amidohydrolase, EC 3.5.1.32
   benzoate + glycine <=> N-benzoylglycine + H2O  (intracellular)
   Genes: PA14_26260 or PA14_56480

21. 2-(1,2-epoxy-1,2-dihydrophenyl)acetyl-CoA isomerase, EC 5.3.3.18
   oxepin-CoA <=> 2-(1,2-epoxy-1,2-dihydrophenyl)acetyl-CoA  (intracellular)
   Genes: PA14_65840 or MetaCyc_GI5K_5369_MONOMER

22. Succinyl-CoA:acetyl-CoA C-acyltransferase, EC 2.3.1.-, 2.3.1.16, 2.3.1.174
   CoA + 3-oxoadipyl-CoA(5-) <=> acetyl-CoA(4-) + succinyl-CoA(5-)  (intracellular)
   Genes: PA14_02790 or PA14_19430 or PA14_25090 or PA14_26010

23. R09839
   CoA + 3-oxo-5,6-dehydrosuberyl-CoA <=> acetyl-CoA(4-) + 2,3-didehydroadipoyl-CoA  (intracellular)
   Genes: PA14_65840

24. 2-oxepin-2(3H)-ylideneacetyl-CoA hydrolyase, EC 3.7.1.16
   H2O + oxepin-CoA <=> 3-oxo-5,6-dehydrosuberyl-CoA semialdehyde  (intracellular)

25. 3-oxo-5,6-dehydrosuberyl-CoA semialdehyde:NADP+ oxidoreductase, EC 1.17.1.7
   H2O + 3-oxo-5,6-dehydrosuberyl-CoA semialdehyde + NADP(+) <=> 2 H(+) + 3-oxo-5,6-dehydrosuberyl-CoA + NADPH  (intracellular)